One subsystem of AGORA2 Escherichia coli KTE198, a genome-scale metabolic model of Escherichia coli KTE198, version 2.01: 27 reactions and 31 genes.

- cellobiose + H2O -> 2 D-glucose in the cytosol. 1,4-beta-D-Glucan glucohydrolase (EC 3.2.1.21), encoded by WP_000871504.1.
- H2O + alpha-Methyl-D-glucoside <-> D-glucose + methanol in the cytosol. beta-glucosidase (methyl-alpha-D-glucoside) (EC 3.2.1.21), encoded by WP_000871504.1.
- H2O + beta-Methylglucoside <-> D-glucose + methanol in the cytosol. beta-glucosidase (EC 3.2.1.21), encoded by WP_000871504.1.
- Maltose + phosphate <-> beta D-Glucose 1-phosphate + D-glucose in the cytosol. Maltose phosphorylase (EC 2.4.1.8), encoded by A157_RS04125 and A157_RS04125.
- phosphate + Trehalose <-> beta D-Glucose 1-phosphate + D-glucose in the cytosol. alpha,alpha-Trehalose:orthophosphate beta-D-glucosyltransferase (EC 2.4.1.64), encoded by A157_RS04125 and A157_RS04125.
- 2 Sucrose <-> 1F-beta-D-Fructosylsucrose + D-glucose in the cytosol. Sucrose:sucrose 1F-beta-D-fructosyltransferase, encoded by WP_001307697.1 or A157_RS06465.
- ATP + cellobiose -> 6-Phospho-beta-D-glucosyl-(1,4)-D-glucose + ADP + H+ in the cytosol. beta-glucoside kinase, cellobiose kinase, encoded by WP_001116592.1 or A157_RS05610.
- ADP alpha-D-glucoside(2-) -> ADP + Glycogen + H+ in the cytosol. glycogen synthase (ADPGlc) (EC 2.4.1.21), encoded by A157_RS16645.
- Glycogen + phosphate -> D-Glucose 1-phosphate in the cytosol. glycogen phosphorylase, encoded by (WP_000081909.1 or A157_RS16700) or (WP_000993449.1 or A157_RS16650).
- 3-Phospho-D-glyceroyl phosphate + D-Glucose 1-phosphate -> 3-Phospho-D-glycerate + Alpha-D-Glucose 1,6-bisphosphate in the cytosol. 3 phospho D glyceroyl phosphate alpha D glucose 1 phosphate 6 phosphotransferase, encoded by A157_RS14170.
- 2 D-Glucose 1-phosphate + H+ -> Alpha-D-Glucose 1,6-bisphosphate + D-glucose in the cytosol. D Glucose 1 phosphate D glucose 1 phosphate 6 phosphotransferase irreversible, encoded by WP_000037562.1.
- maltopentaose + phosphate <-> D-Glucose 1-phosphate + Maltotetraose in the cytosol. Maltodextrin phosphorylase (maltopentaose) (EC 2.4.1.1), encoded by A157_RS16700 or WP_000081909.1.
- Maltohexaose + phosphate <-> D-Glucose 1-phosphate + maltopentaose in the cytosol. Maltodextrin phosphorylase (maltohexaose) (EC 2.4.1.1), encoded by WP_000081909.1 or A157_RS16700.
- maltoheptaose + phosphate <-> D-Glucose 1-phosphate + Maltohexaose in the cytosol. Maltodextrin phosphorylase (maltoheptaose) (EC 2.4.1.1), encoded by A157_RS16700 or WP_000081909.1.
- Maltose + Maltohexaose -> D-glucose + maltoheptaose in the cytosol. Amylomaltase (maltohexaose) (EC 2.4.1.25), encoded by A157_RS16705.
- Maltose + maltopentaose -> D-glucose + Maltohexaose in the cytosol. Amylomaltase (maltopentaose) (EC 2.4.1.25), encoded by A157_RS16705.
- Maltose + Maltotetraose -> D-glucose + maltopentaose in the cytosol. Amylomaltase (maltotetraose) (EC 2.4.1.25), encoded by A157_RS16705.
- H2O + Maltose 6-phosphate -> D-Glucose 6-phosphate + D-glucose in the cytosol. maltose-6-phosphate hydrolase (EC 3.2.1.122), no gene assigned.
- D-Glucose 6-phosphate + UDPglucose -> H+ + alpha,alpha-Trehalose 6-phosphate + UDP in the cytosol. alpha,alpha-trehalose-phosphate synthase (UDP-forming) (EC 2.4.1.15), encoded by A157_RS01215.
- H2O + alpha,alpha-Trehalose 6-phosphate -> D-Glucose 6-phosphate + D-glucose in the cytosol. trehalose-6-phosphate hydrolase (EC 3.2.1.93), encoded by A157_RS11995.
- H2O + alpha,alpha-Trehalose 6-phosphate -> phosphate + Trehalose in the cytosol. trehalose-phosphatase (EC 3.1.3.12), encoded by A157_RS01210.
- Trehalose <-> Maltose in the cytosol. maltose trehalose isomerase (EC 5.4.99.16), encoded by A157_RS26950.
- Maltose + maltotriose -> D-glucose + Maltotetraose in the cytosol. Amylomaltase (maltotriose) (EC 2.4.1.25), encoded by A157_RS16705.
- H2O + Maltose -> 2 D-glucose in the cytosol. Alpha-Glucosidase (EC 3.2.1.20), encoded by (WP_000380843.1 or WP_000695487.1) or A157_RS09150 or A157_RS07715.
- Acetyl-CoA + Maltose <-> Acetyl-maltose + CoA in the cytosol. maltose O-acetyltransferase (EC 2.3.1.79), encoded by A157_RS08875 or WP_000102564.1.
- H2O + Trehalose -> 2 D-glucose in the cytosol. Alpha, Alpha-Trehalase (EC 3.2.1.28), encoded by (WP_000841714.1 or A157_RS04990 or WP_000934216.1) or A157_RS16160 or (A157_RS02565 or WP_000945878.1).
- H2O + UDPglucose -> D-Glucose 1-phosphate + 2 H+ + UMP in the cytosol. UDPglucose Pyrophosphohydrolase (EC 3.6.1.45, 3.6.1.8, 3.6.1.9), encoded by A157_RS08770.

Subsystem: Starch and sucrose metabolism